AGORA2 Escherichia coli DEC2C: Galactose metabolism
Organism: Escherichia coli DEC2C
15 reactions and 23 genes.

reaction | equation | compartment | EC | gene rule | PMID
galactose-6-phosphate isomerase | 6-Phospho-D-galactose <-> D-Tagatose 6-phosphate | cytosol | 5.3.1.26 | BF07_RS24030 or WP_000151734.1 | -
Galactitol-1-phosphate dehydrogenase | Galactitol 1-phosphate + NAD+ <-> H+ + NADH + D-Tagatose 6-phosphate | cytosol | 1.1.1.251 | (WP_000844233.1 or BF07_RS13205) or (WP_000844233.1 or BF07_RS13205) | -
galactonate dehydratase | D-Galactonate -> 2-Dehydro-3-deoxy-D-galactonate + H2O | cytosol | 4.2.1.6 | (BF07_RS04800 or WP_000705008.1) or (WP_000705008.1 or BF07_RS04800) | -
2-dehydro-3-deoxygalactonokinase | 2-Dehydro-3-deoxy-D-galactonate + ATP -> 2-Dehydro-3-deoxy-D-galactonate 6-phosphate + ADP + H+ | cytosol | 2.7.1.58 | BF07_RS04790 | -
2-dehydro-3-deoxy-6-phosphogalactonate aldolase | 2-Dehydro-3-deoxy-D-galactonate 6-phosphate <-> Glyceraldehyde 3-phosphate + Pyruvate | cytosol | 4.1.2.21 | BF07_RS04795 or BF07_RS08030 | -
Tagatose-bisphosphate aldolase | D-Tagatose 1,6-biphosphate <-> Dihydroxyacetone phosphate + Glyceraldehyde 3-phosphate | cytosol | 4.1.2.40 | BF07_RS07660 | -
galactitol-1-phosphate:NAD+ oxidoreductase | Galactitol 1-phosphate + NAD+ <-> L-Tagatose 6-phosphate + NADH | cytosol | - | BF07_RS13205 or WP_000844233.1 | -
3-Ketolactose galactohydrolase | 3-Ketolactose + H2O <-> 3-Keto-beta-D-galactose + beta D-glucose | cytosol | - | BF07_RS22695 or WP_000177862.1 | -
b-galactosidase | H2O + Lactose -> D-Galactose + D-glucose | cytosol | 3.2.1.23 | (WP_000177862.1 or BF07_RS22695) or (BF07_RS22695 or WP_000177862.1) | -
Galactokinase | ATP + D-Galactose -> ADP + D-galactopyranose 1-phosphate + H+ | cytosol | 2.7.1.6 | WP_000053454.1 or BF07_RS20965 | -
Galactose-1-Phosphate Uridylyltransferase | D-galactopyranose 1-phosphate + H+ + UTP <-> Diphosphate + UDP-D-galactose(2-) | cytosol | 2.7.7.10, 2.7.7.64 | WP_000191523.1 or BF07_RS20960 | -
UDPglucose 4-Epimerase | UDPglucose <-> UDP-D-galactose(2-) | cytosol | 5.1.3.2 | WP_001265446.1 or BF07_RS13475 or BF07_RS20955 | -
UDPglucose-Hexose-1-Phosphate Uridylyltransferase | D-galactopyranose 1-phosphate + UDPglucose <-> D-Glucose 1-phosphate + UDP-D-galactose(2-) | cytosol | 2.7.7.12 | - | -
UTP-Glucose-1-Phosphate Uridylyltransferase | D-Glucose 1-phosphate + H+ + UTP <-> Diphosphate + UDPglucose | cytosol | 2.7.7.9 | WP_000718995.1 or BF07_RS13480 or BF07_RS18205 | -
1,4-Lactone hydroxyacylhydrolase | 1,4-Lactone + H2O <-> 4-Hydroxyacid + H+ | cytosol | - | WP_000635534.1 | -